Sinorhizobium_meliloti_1021_SEED_model (Unsaif/metabolic_modelling_advancements): genome-scale metabolic model of Sinorhizobium meliloti 1021
File iGD1575_bigg_view.xml.gz in the GitHub repository Unsaif/metabolic_modelling_advancements.

The model has 1826 reactions, 1580 metabolites and 1575 genes. Metabolites by compartment: cytosol 1312, extracellular 268.
The model file names no subsystems; reactions are grouped by the subsystem or pathway that their identifiers have in BiGG, VMH, KEGG or MetaCyc, so a group may be only a fragment of its pathway.

Subsystems (reactions, genes):
- Reactions with no subsystem: 453, 369
- Exchange and demand reactions: 292, 0
- Transport: 227, 437
- Purine metabolism: 72, 104
- Pyrimidine metabolism: 50, 40
- Porphyrin and chlorophyll metabolism: 44, 32
- Fatty acid biosynthesis: 38, 37
- Glycine, serine and threonine metabolism: 32, 57
- Arginine and proline metabolism: 31, 34
- Valine, leucine and isoleucine degradation: 25, 25
- Aminoacyl-tRNA biosynthesis: 21, 22
- Glyoxylate and dicarboxylate metabolism: 20, 42
- Pentose phosphate pathway: 20, 33
- Phenylalanine, tyrosine and tryptophan biosynthesis: 19, 20
- Glycolysis / Gluconeogenesis: 19, 32
- Lipopolysaccharide biosynthesis: 18, 8
- Fatty acid elongation: 18, 12
- Cysteine and methionine metabolism: 17, 17
- Pentose and glucuronate interconversions: 16, 21
- Alanine, aspartate and glutamate metabolism: 16, 37
- Amino sugar and nucleotide sugar metabolism: 16, 24
- Histidine metabolism: 16, 25
- Galactose metabolism: 15, 22
- Nicotinate and nicotinamide metabolism: 14, 16
- Ubiquinone and other terpenoid-quinone biosynthesis: 14, 13
- Vitamin B6 metabolism: 13, 11
- Folate biosynthesis: 13, 10
- Citrate cycle (TCA cycle): 12, 10
- Terpenoid backbone biosynthesis: 12, 6
- Pantothenate and CoA biosynthesis: 11, 10
- Starch and sucrose metabolism: 10, 9
- Lysine biosynthesis: 10, 8
- Pyruvate metabolism: 10, 16
- Valine, leucine and isoleucine biosynthesis: 9, 6
- One carbon pool by folate: 9, 14
- Riboflavin metabolism: 9, 7
- Fructose and mannose metabolism: 8, 11
- Benzoate degradation: 7, 9
- Streptomycin biosynthesis: 7, 15
- Thiamine metabolism: 7, 7
- Methane metabolism: 7, 12
- Nitrogen metabolism: 7, 17
- Lysine degradation: 6, 8
- Glycerolipid metabolism: 6, 19
- Phenylalanine metabolism: 6, 11
- Glycerophospholipid metabolism: 6, 7
- Inositol phosphate metabolism: 6, 7
- Peptidoglycan biosynthesis: 6, 4
- Propanoate metabolism: 6, 6
- Glutathione metabolism: 6, 11
- Fatty Acid Degradation: 5, 13
- Carbon fixation in photosynthetic organisms: 5, 13
- Ascorbate and aldarate metabolism: 5, 2
- Tyrosine metabolism: 5, 4
- beta-Alanine metabolism: 4, 5
- L-idonate degradation: 3, 3
- Naphthalene degradation: 3, 1
- Carotenoid biosynthesis: 3, 1
- D-Glutamine and D-glutamate metabolism: 3, 3
- D-Alanine metabolism: 3, 4
- Sulfur metabolism: 3, 3
- Biotin metabolism: 3, 4
- Taurine and hypotaurine metabolism: 2, 2
- Butanoate metabolism: 2, 7
- superpathway of chorismate metabolism: 2, 1
- Synthesis and degradation of ketone bodies: 2, 2
- Tryptophan metabolism: 2, 2
- long-chain fatty acid activation: 2, 4
- Butirosin and neomycin biosynthesis: 2, 1
- glycerol-3-phosphate to cytochrome bo oxidase electron transfer: 2, 1
- Cyanoamino acid metabolism: 2, 2
- Phosphonate and phosphinate metabolism: 2, 2
- (aminomethyl)phosphonate degradation: 2, 2
- Lipid A-core biosynthesis (E. coli K-12): 2, 0
- superpathway of fatty acid biosynthesis II (plant): 2, 3
- Polycyclic aromatic hydrocarbon degradation: 1, 1
- pentose phosphate pathway (oxidative branch) I: 1, 1
- superoxide radicals degradation: 1, 2
- trehalose biosynthesis I: 1, 1
- Aminobenzoate degradation: 1, 2
- Selenocompound metabolism: 1, 1
- Dioxin degradation: 1, 1
- Biosynthesis of siderophore group nonribosomal peptides: 1, 1
- catechol degradation to beta-ketoadipate: 1, 1
- L-valine degradation I: 1, 1
- superpathway of (Kdo)2-lipid A biosynthesis: 1, 2
- superpathway of phospholipid biosynthesis I (bacteria): 1, 2
- ATP biosynthesis: 1, 10
- aerobic respiration I (cytochrome c): 1, 2
- L-lysine biosynthesis I: 1, 5
- superpathway of histidine, purine, and pyrimidine biosynthesis: 1, 1
- choline-O-sulfate degradation: 1, 1
- Carbon fixation pathways in prokaryotes: 1, 4
- aminopropanol phosphate biosynthesis II: 1, 0
- Tropane, piperidine and pyridine alkaloid biosynthesis: 1, 0
- molybdenum cofactor biosynthesis: 1, 3
- superpathway of trimethylamine degradation: 1, 1
- succinoglycan biosynthesis: 1, 1

Biomass reaction Bulk soil biomass reaction: 0.000906123 DNA + 0.00229662 RNA + 0.000454581 Protein + 0.0128985 Phosphatidylglycerol dioctadec 11 enoyl + 0.00272529 cardiolipin tetraoctadec-11-enoyl + 0.0435245 phosphatidylethanolamine dioctadec 11 enoyl + 0.0973693 Lecithin + 0.00330731 1 2 Diacyl sn glycerol dioctadec 11 enoyl + 0.0033778 Ornithine lipid + 0.02467 Glycogen + 1.02219 Poly-beta-hydroxybutyrate + 0.0177509 Peptidoglycan polymer (n subunits) + 0.00718533 core oligosaccharide lipid A + 0.0249187 n subunits low molecular weight succinoglycan + 0.00622968 n subunits high molecular weight succinoglycan + 0.000263561 Putrescine + 5.2742e-05 Spermidine => 0.02467 glycogen(n-1) + 1.02219 ((R)-3-Hydroxybutanoyl)(n-2) + 0.0177509 Peptidoglycan polymer (n-1 subunits) + 0.0249187 n-1 subunits low molecular weight succinoglycan + 0.00622968 n-1 subunits high molecular weight succinoglycan + Biomass

Biomass reaction Rhizosphere soil biomass reaction: 0.000906123 DNA + 0.00229662 RNA + 0.000454581 Protein + 0.0128985 Phosphatidylglycerol dioctadec 11 enoyl + 0.00272529 cardiolipin tetraoctadec-11-enoyl + 0.0435245 phosphatidylethanolamine dioctadec 11 enoyl + 0.0973693 Lecithin + 0.00330731 1 2 Diacyl sn glycerol dioctadec 11 enoyl + 0.0033778 Ornithine lipid + 0.02467 Glycogen + 1.02219 Poly-beta-hydroxybutyrate + 0.0177509 Peptidoglycan polymer (n subunits) + 0.00718533 core oligosaccharide lipid A + 0.0498374 n subunits low molecular weight succinoglycan + 0.0124594 n subunits high molecular weight succinoglycan + 0.000263561 Putrescine + 5.2742e-05 Spermidine + 0.000892701 Nod factor => 0.02467 glycogen(n-1) + 1.02219 ((R)-3-Hydroxybutanoyl)(n-2) + 0.0177509 Peptidoglycan polymer (n-1 subunits) + 0.0498374 n-1 subunits low molecular weight succinoglycan + 0.0124594 n-1 subunits high molecular weight succinoglycan + Biomass